Valine, leucine and isoleucine degradation in an organism or community that the file does not name
Subsystem of lane122s000603_bin.3.o (franciscozorrilla/soil_auxo), a genome-scale metabolic model of an organism or community that the file does not name. It holds 9 reactions and 6 genes.
The model file names no subsystems; reactions are grouped by the subsystem or pathway that their identifiers have in BiGG, VMH, KEGG or MetaCyc, so a group may be only a fragment of its pathway.

- Trans-2-Methylbut-2-enoyl-CoA + H2O => (S)-3-Hydroxy-2-methylbutyryl-CoA in the cytosol. 2 Methylprop 2 enoyl CoA  2 Methylbut 2 enoyl CoA (EC 4.2.1.17), encoded by k141_196324_flag_1_multi_2_0000_len_1644_3. Rhea 31119, 31120; KEGG R04204; MetaNetX MNXR97894.
- (S)-3-Hydroxy-2-methylbutyryl-CoA + NAD+ <=> 2-Methyl-3-acetoacetyl-CoA + H+ + NADH in the cytosol. 3 hydroxyacyl CoA dehydrogenase  2 Methylacetoacetyl CoA (EC 1.1.1.178, 1.1.1.35), no gene assigned. Rhea 13281, 13282; KEGG R04203; MetaNetX MNXR100550.
- 2-Methyl-3-acetoacetyl-CoA + CoA => Acetyl-CoA + Propanoyl-CoA in the cytosol. 2-Methylacetyl-CoA thiolase (EC 2.3.1.16, 2.3.1.9), encoded by k141_364626_flag_1_multi_3_0000_len_4549_8. Rhea 30719, 30720; KEGG R00927; MetaNetX MNXR95195.
- 3-Methylbut-2-enoyl-CoA + ATP + Bicarbonate => 3-Methylglutaconyl-CoA + ADP + H+ + Phosphate in the cytosol. Methylcrotonoyl-CoA carboxylase (EC 6.4.1.4), encoded by k141_179044_flag_1_multi_2_0000_len_3497_1 and k141_374654_flag_1_multi_2_0000_len_3675_1. KEGG R04138; MetaNetX MNXR101411.
- 3-Methylglutaconyl-CoA + H2O <=> Hydroxymethylglutaryl CoA in the cytosol. Methylglutaconyl-CoA hydratase (EC 4.2.1.18), no gene assigned. MetaNetX MNXR101513.
- 4-Methyl-2-oxopentanoate + CoA + NAD+ <=> CO2 + Isovaleryl-CoA + NADH in the cytosol. 2-oxoisovalerate dehydrogenase (acylating; 4-methyl-2-oxopentaoate) (EC 1.2.1.25), encoded by k141_98870_flag_1_multi_1_0000_len_2486_2 or (k141_161945_flag_1_multi_1_0000_len_2329_2 and k141_98870_flag_1_multi_1_0000_len_2486_2). Rhea 25177, 25178; KEGG R01651; MetaNetX MNXR102172.
- 3-Methyl-2-oxobutanoate + CoA + NAD+ => CO2 + Isobutyryl-CoA + NADH in the cytosol. 2-oxoisovalerate dehydrogenase (acylating; 3-methyl-2-oxobutanoate) (EC 1.2.1.25), encoded by k141_98870_flag_1_multi_1_0000_len_2486_2 or (k141_161945_flag_1_multi_1_0000_len_2329_2 and k141_98870_flag_1_multi_1_0000_len_2486_2). Rhea 13997, 13998; KEGG R01210; MetaNetX MNXR102173.
- FAD + Isobutyryl-CoA <=> 2-Methylprop-2-enoyl-CoA + FADH2 in the cytosol. R02661, no gene assigned.
- (S)-3-Methyl-2-oxopentanoate + CoA + NAD+ => 2-Methylbutanoyl-CoA + CO2 + NADH in the cytosol. 2-oxoisovalerate dehydrogenase (acylating; 3-methyl-2-oxopentanoate) (EC 1.2.1.25), encoded by k141_98870_flag_1_multi_1_0000_len_2486_2 or (k141_161945_flag_1_multi_1_0000_len_2329_2 and k141_98870_flag_1_multi_1_0000_len_2486_2). Rhea 30907, 30908; MetaNetX MNXR102174.

Genes: k141_196324_flag_1_multi_2_0000_len_1644_3, k141_364626_flag_1_multi_3_0000_len_4549_8, k141_179044_flag_1_multi_2_0000_len_3497_1, k141_374654_flag_1_multi_2_0000_len_3675_1, k141_98870_flag_1_multi_1_0000_len_2486_2, k141_161945_flag_1_multi_1_0000_len_2329_2